One subsystem of C_beijerinckii_13821 (DriesClose/Validation-PaRMMoSaHN), a genome-scale metabolic model of an organism or community that the file does not name: 21 reactions and 20 genes.

1. (S)-malate hydro-lyase (fumarate-forming), EC 4.2.1.2
   L-Malate <-> H2O + Fumarate  (cytosol)
   Genes: EGBHEG_02865 or EGBHEG_15415 or EGBHEG_15620

2. fumarate reductase, EC 1.3.5.4
   Fumarate + Menaquinol 8 -> Succinate + Menaquinone 8  (cytosol)
   Genes: (EGBHEG_01485 or EGBHEG_01490) and EGBHEG_10445 and (EGBHEG_12410 or EGBHEG_13020) and EGBHEG_17090

3. Succinate:CoA ligase (ADP-forming), EC 6.2.1.5
   ATP + CoA + Succinate <-> Phosphate + ADP + Succinyl-CoA  (cytosol)
   Genes: EGBHEG_04455

4. 2-oxoglutarate synthase, EC 1.2.7.3, 1.2.7.9
   H+ + CO2 + Succinyl-CoA + 2 Reducedferredoxin <-> 2-Oxoglutarate + CoA + 2 Oxidizedferredoxin  (cytosol)
   Genes: EGBHEG_11090 and EGBHEG_11095

5. rxn11735, EC 6.4.1.7
   ATP + 2-Oxoglutarate + H2CO3 -> Phosphate + H+ + ADP + Oxalosuccinate  (cytosol)
   Genes: EGBHEG_05000 or EGBHEG_06090 or EGBHEG_18910

6. pyruvate ferredoxin oxidoreductase, EC 1.2.7.1, 1.2.7.2
   H+ + CO2 + Acetyl-CoA + 2 Reducedferredoxin <-> Pyruvate + CoA + 2 Oxidizedferredoxin  (cytosol)
   Genes: EGBHEG_20805

7. PDH2, EC 1.2.7.1, 1.2.7.2
   2 H+ + Pyruvate + CoA + FMN -> CO2 + Acetyl-CoA + FMNH2  (cytosol)
   Genes: EGBHEG_20805

8. 2-oxobutanoate:ferredoxin 2-oxidoreductase (CoA-propionylating), EC 1.2.7.1, 1.2.7.2
   CoA + 2-Oxobutyrate + 2 Oxidizedferredoxin -> H+ + CO2 + Propionyl-CoA + 2 Reducedferredoxin  (cytosol)
   Genes: EGBHEG_01145 or EGBHEG_12370 or EGBHEG_13010

9. fumarate reductase complex (i.e. FRD, involved in anaerobic respiration, repressed in aerobic respiration), EC 1.3.5.1
   Succinate + Ubiquinone-8 -> Fumarate + Ubiquinol-8  (cytosol)
   Genes: EGBHEG_17090

10. fumarate reductase, EC 1.3.5.4
   Fumarate + 2-Demethylmenaquinol 8 -> Succinate + 2-Demethylmenaquinone 8  (cytosol)
   Genes: (EGBHEG_01485 or EGBHEG_01490) and EGBHEG_10445 and (EGBHEG_12410 or EGBHEG_13020) and EGBHEG_17090

11. Succinic dehydrogenase, EC 1.3.5.1
   Succinate + Ubiquinone-6 -> Fumarate + Ubiquinol-6  (cytosol)
   Genes: EGBHEG_17090

12. succinate dehydrogenase (menaquinol 7:0 proton), EC 1.3.5.4
   Fumarate [cytosol] + mql7 [extracellular space] <-> Succinate [cytosol] + Menaquinone 7 [extracellular space]
   Genes: (EGBHEG_01485 or EGBHEG_01490) and EGBHEG_10445 and (EGBHEG_12410 or EGBHEG_13020) and EGBHEG_17090

13. succinate dehydrogenase (methylmenaquinol 7: 0proton), EC 1.3.5.4
   Fumarate [cytosol] + methymenaquinol 7 [extracellular space] -> Succinate [cytosol] + methylmenaquinone 7 [extracellular space]
   Genes: (EGBHEG_01485 or EGBHEG_01490) and EGBHEG_10445 and (EGBHEG_12410 or EGBHEG_13020) and EGBHEG_17090

14. citrate hydroxymutase, EC 4.2.1.3, 4.2.1.4
   Citrate <-> Isocitrate  (cytosol)
   Genes: EGBHEG_22805

15. isocitrate hydro-lyase (cis-aconitate-forming), EC 4.2.1.3, 4.2.1.4
   Isocitrate <-> H2O + cis-Aconitate  (cytosol)
   Genes: EGBHEG_22805

16. citrate hydro-lyase (cis-aconitate-forming), EC 4.2.1.3, 4.2.1.4
   Citrate <-> H2O + cis-Aconitate  (cytosol)
   Genes: EGBHEG_22805

17. isocitrate hydro-lyase (cis-aconitate-forming), EC 4.2.1.3, 4.2.1.4
   D-threo-Isocitric acid <-> H2O + cis-Aconitate  (cytosol)
   Genes: EGBHEG_22805

18. isocitrate hydro-lyase (cis-aconitate-forming), EC 4.2.1.3, 4.2.1.4
   D-erythro-Isocitric acid <-> H2O + cis-Aconitate  (cytosol)
   Genes: EGBHEG_22805

19. Itaconate:CoA ligase (ADP-forming), EC 6.2.1.5
   H+ + ATP + CoA + Itaconate <-> Phosphate + ADP + Itaconyl-CoA  (cytosol)
   Genes: EGBHEG_04455

20. citrate hydroxymutase, EC 4.2.1.3, 4.2.1.4
   Citrate <-> D-threo-Isocitric acid  (cytosol)
   Genes: EGBHEG_22805

21. citrate hydroxymutase, EC 4.2.1.3, 4.2.1.4
   Citrate <-> D-erythro-Isocitric acid  (cytosol)
   Genes: EGBHEG_22805

Subsystem: reductive TCA cycle II